Triacylglycerol Degradation TG(20:1(13Z)/16:0/18:1(9Z)) (SMP0013764, PW014628)

Organism: Arabidopsis thaliana
Category: Metabolite Pathway / Metabolic

Summary
In higher plants, the primary seed storage reserve is triacylglycerol rather than carbohydrates. Thus, triacylglycerol degradation is an important pathway from which plants obtain energy for growth. First, triacylglycerol lipase, an enzyme localized to the oil body (storage vacuole) membrane, catalyzes the conversion of a triglyceride into a 1,2-diglyceride. Second, the predicted enzyme diglyceride lipase (coloured orange in the image) is theorized to catalyze the conversion of a 1,2-diglyceride iinto a 2-acylglycerol. Third, a 2-acylglycerol is spontaneously converted into a 1-monoglyceride. Fourth, acylhydrolase catalyzes the conversion of a 1-monoglyceride into glycerol. Fifth, glycerol kinase catalyzes the conversion of glycerol into glycerol 3-phosphate. Sixth, glycerol-3-phosphate dehydrogenase (coloured dark green in the image), localized to the mitochondrial inner membrane, catalyzes the conversion of glycerol 3-phosphate into glycerone phosphate.

Proteins
glycerol kinase (NHO1, Q9M8L4); acylhydrolase (DSEL, O49523); glycerol 3-phosphate transporter (?, Z0Z000); glycerol-3-phosphate dehydrogenase (SDP6, Q9SS48); diglyceride lipase (?, Z0Z000); triacylglycerol lipase (SDP1, Q9LZA6)

Metabolites
Adenosine diphosphate; Adenosine triphosphate; DG(20:1(13Z)/16:0/0:0); Glycerol; Glycerol 3-phosphate; Glycerone phosphate; Hydrogen Ion; MG(0:0/16:0/0:0); MG(16:0/0:0/0:0); Oleic acid; Palmitic acid; Paullinic acid; TG(20:1(13Z)/16:0/18:1(9Z)); Water; an electron-transfer quinone; electron-transfer quinol

Reactions
1. Water + TG(20:1(13Z)/16:0/18:1(9Z)) => Oleic acid + Hydrogen Ion + DG(20:1(13Z)/16:0/0:0); catalysed by triacylglycerol lipase (SDP1); EC 3.1.1.3
2. Water + DG(20:1(13Z)/16:0/0:0) => Hydrogen Ion + Paullinic acid + MG(0:0/16:0/0:0); catalysed by diglyceride lipase (?); EC 3.1.1.34/3.1.1.79
3. MG(0:0/16:0/0:0) => MG(16:0/0:0/0:0); spontaneous
4. Water + MG(16:0/0:0/0:0) => Glycerol + Palmitic acid + Hydrogen Ion; catalysed by acylhydrolase (DSEL); EC 3.1.1.23
5. Glycerol + Adenosine triphosphate <=> Adenosine diphosphate + Hydrogen Ion + Glycerol 3-phosphate; catalysed by glycerol kinase (NHO1); EC 2.7.1.30
6. Transport: Glycerol 3-phosphate [Cytosol] => Glycerol 3-phosphate [Mitochondrial Inner Membrane]; transporter: glycerol 3-phosphate transporter (?)
7. Glycerol 3-phosphate + an electron-transfer quinone => Glycerone phosphate + electron-transfer quinol; catalysed by glycerol-3-phosphate dehydrogenase (SDP6); EC 1.1.5.3

Linked pathways
diacylglycerol and triacylglycerol biosynthesis via TG(20:1(13Z)/16:0/18:1(9Z))

References
PMID 22303259, PMID 21477884, PMID 14756771, PMID 12586344, PMID 11130712, PMID 27862469, PMID 11130713